Pentose and glucuronate interconversions in Bifidobacterium dentium ATCC 27678
Subsystem of Bifidobacterium dentium ATCC 27678 (cgj-tang/MAMBO_MCMC_run), a genome-scale metabolic model of Bifidobacterium dentium ATCC 27678. It holds 4 reactions and 4 genes.
The model file names no subsystems; reactions are grouped by the subsystem or pathway that their identifiers have in BiGG, VMH, KEGG or MetaCyc, so a group may be only a fragment of its pathway.

reaction | equation | compartment | EC | gene rule | PMID
L-ribulose-5-phosphate 3-epimerase | L-Ribulose 5-phosphate <=> L-Xylulose 5-phosphate | cytosol | 5.1.3.22, 5.-.-.- | 6666666.58910.peg.1193 or 6666666.58910.peg.1775 | -
D-ribulokinase (reversible) | ATP + D-ribulose <=> ADP + proton + D-ribulose 5-phosphate(2-) | cytosol | 2.7.1.47 | 6666666.58910.peg.1065 | -
Ribulose isomerase, irreversible | D-ribulose => D-Arabinose | cytosol | 5.3.1.3 | - | -
UDPglucoseNAD+ oxidoreductase | Water + 2 Nicotinamide adenine dinucleotide + UDPglucose <=> 3 proton + 2 Nicotinamide adenine dinucleotide - reduced + UDP-D-glucuronate | cytosol | 1.1.1.22 | 6666666.58910.peg.962 | -

Genes: 6666666.58910.peg.1193, 6666666.58910.peg.1775, 6666666.58910.peg.1065, 6666666.58910.peg.962